One subsystem of Bacteroides sp. 2_2_4 (cgj-tang/MAMBO_MCMC_run), a genome-scale metabolic model of Bacteroides sp.: 24 reactions and 13 genes.
The model file names no subsystems; reactions are grouped by the subsystem or pathway that their identifiers have in BiGG, VMH, KEGG or MetaCyc, so a group may be only a fragment of its pathway.

1. dihydroxy-acid dehydratase (2,3-dihydroxy-3-methylbutanoate), EC 4.2.1.9
   (R)-2,3-Dihydroxy-3-methylbutanoate => 3-methyl-2-oxobutanoate + H2O  (cytosol)
   Genes: 469590.5.peg.3185

2. 3-methyl-2-oxobutanoate synthase, EC 2.3.3.13, 4.1.3.12
   3-Carboxy-3-hydroxy-4-methylpentanoate + CoA + H+ <=> 3-methyl-2-oxobutanoate + Acetyl-CoA + H2O  (cytosol)
   Genes: 469590.5.peg.332

3. valine transaminase, EC 2.6.1.42
   2-Oxoglutarate + L-valine <=> 3-methyl-2-oxobutanoate + L-glutamate(1-)  (cytosol)
   Genes: 469590.5.peg.3999

4. isoleucine transaminase, EC 2.6.1.42
   2-Oxoglutarate + L-isoleucine <=> 3-methyl-2-oxopentanoate + L-glutamate(1-)  (cytosol)
   Genes: 469590.5.peg.3999

5. leucine transaminase, EC 2.6.1.6
   2-Oxoglutarate + L-leucine <=> 4-methyl-2-oxopentanoate + L-glutamate(1-)  (cytosol)
   Genes: 469590.5.peg.3999

6. citramalate synthase
   Acetyl-CoA + H2O + pyruvate => (R)-2-Methylmalate + CoA + H+  (cytosol)
   Genes: 469590.5.peg.329

7. (R)-2-methylmalate dehydratase
   (R)-2-Methylmalate <=> 2-Methylmaleate + H2O  (cytosol)

8. 3-isopropylmalate/(R)-2-methylmalate dehydratase
   2-Methylmaleate + H2O <=> D-erythro-3-Methylmalate  (cytosol)

9. 3-isopropylmalate dehydrogenase (EC 1.1.1.85)
   3-Carboxy-2-hydroxy-4-methylpentanoate + NAD+ <=> 3-Carboxy-4-methyl-2-oxopentanoate + H+ + NADH  (cytosol)
   Genes: 469590.5.peg.328

10. 2-Oxo-4-methyl-3-carboxypentanoate decarboxylation, EC 1.1.1.85
   3-Carboxy-4-methyl-2-oxopentanoate + H+ => 4-methyl-2-oxopentanoate + CO2  (cytosol)

11. 3-isopropylmalate dehydratase, EC 4.2.1.33
   3-Carboxy-2-hydroxy-4-methylpentanoate <=> 2-Isopropylmaleate + H2O  (cytosol)
   Genes: 469590.5.peg.330 and 469590.5.peg.331

12. 2-isopropylmalate hydratase, EC 4.2.1.33
   2-Isopropylmaleate + H2O <=> 3-Carboxy-3-hydroxy-4-methylpentanoate  (cytosol)
   Genes: 0000000.0.peg.330 and 0000000.0.peg.331

13. ketol-acid reductoisomerase (2,3-dihydroxy-3-methylbutanoate), EC 1.1.1.86
   (R)-2,3-Dihydroxy-3-methylbutanoate + NADP+ <=> (S)-2-Acetolactate + H+ + NADPH  (cytosol)
   Genes: 469590.5.peg.3189

14. (S)-2-Acetolactate isomerase, EC 5.4.99.3, 1.1.1.86
   (S)-2-Acetolactate <=> 2-Oxo-3-hydroxyisovalerate  (cytosol)
   Genes: 0000000.0.peg.3189

15. ketol-acid reductoisomerase (2,3-dihydroxy-3-methylbutanoate), EC 1.1.1.86
   (R)-2,3-Dihydroxy-3-methylbutanoate + NADP+ <=> 2-Oxo-3-hydroxyisovalerate + H+ + NADPH  (cytosol)
   Genes: 469590.5.peg.3189

16. Leucine oxidation by gut bacteria
   2 H2O + 3 L-leucine => CO2 + 2 Isocaproate + Isovalerate, 3-Methylbutanoate + 3 Ammonium  (cytosol)

17. L-threonine deaminase, EC 4.3.1.19
   L-threonine => 2-Oxobutanoate + Ammonium  (cytosol)

18. (S)-2-Aceto-2-hydroxybutanoate pyruvate-lyase (carboxylating), EC 2.2.1.6
   2-Oxobutanoate + Hydroxy ethyl Thiamin diphosphate <=> (S)-2-Aceto-2-hydroxybutanoate + Thiamine diphosphate  (cytosol)
   Genes: 469590.5.peg.3186 and 469590.5.peg.3187

19. (S)-2-Aceto-2-hydroxybutanoate isomerase, EC 1.1.1.86, 5.4.99.3
   (S)-2-Aceto-2-hydroxybutanoate <=> (R)-3-Hydroxy-3-methyl-2-oxopentanoate  (cytosol)
   Genes: 0000000.0.peg.3189

20. (R)-2,3-Dihydroxy-3-methylpentanoate:NADP+ oxidoreductase, EC 1.1.1.86
   (R)-2,3-Dihydroxy-3-methylpentanoate + NADP+ <=> (R)-3-Hydroxy-3-methyl-2-oxopentanoate + H+ + NADPH  (cytosol)
   Genes: 0000000.0.peg.3189

21. ketol-acid reductoisomerase (2-Acetolactate), EC 1.1.1.86
   (S)-2-Aceto-2-hydroxybutanoate + H+ + NADPH <=> (R)-2,3-Dihydroxy-3-methylpentanoate + NADP+  (cytosol)
   Genes: 469590.5.peg.3189

22. Dihydroxy-acid dehydratase (2,3-dihydroxy-3-methylpentanoate), EC 4.2.1.9
   (R)-2,3-Dihydroxy-3-methylpentanoate => 3-methyl-2-oxopentanoate + H2O  (cytosol)
   Genes: 469590.5.peg.3185

23. Lipoamide synthase, EC 1.2.4.1
   S-Acetyldihydrolipoamide + Thiamine diphosphate => Hydroxy ethyl Thiamin diphosphate + lipoamide  (cytosol)

24. Valine oxidation by gut bacteria
   4 H2O + 5 L-valine => CO2 + H+ + 6 Isobutyrate, 2-Methylpropanoate + 5 Ammonium  (cytosol)

Genes: 0000000.0.peg.3189, 469590.5.peg.332, 469590.5.peg.3186, 469590.5.peg.3187, 469590.5.peg.329, 469590.5.peg.3185, 469590.5.peg.3999, 469590.5.peg.328, 469590.5.peg.330, 469590.5.peg.331, 0000000.0.peg.330, 0000000.0.peg.331, 469590.5.peg.3189

Subsystem: Valine, leucine, and isoleucine metabolism